Metabolite Repair in an organism or community that the file does not name
Subsystem of SRR9274822.asm1 (Gibbons-Lab/2021_microbiome_course_data), a genome-scale metabolic model of an organism or community that the file does not name. It holds 8 reactions and 1 gene.
The model file names no subsystems; reactions are grouped by the subsystem or pathway that their identifiers have in BiGG, VMH, KEGG or MetaCyc, so a group may be only a fragment of its pathway.

1. NADH hydratase
   H2O + Nicotinamide adenine dinucleotide - reduced → (R)-NADHX  (cytosol)
   Genes: k141_56_140 (can also be spontaneous)

2. NADHX epimerase
   Adenosine 5'-(3-{5-[(2S)-5-carbamoyl-2-hydroxy-3,4-dihydropyridin-1-yl]-5-deoxy-?-D-ribofuranosyl} dihydrogen diphosphate) ⇌ (R)-NADHX  (cytosol)

3. NADH hydratase
   H2O + Nicotinamide adenine dinucleotide - reduced → Adenosine 5'-(3-{5-[(2S)-5-carbamoyl-2-hydroxy-3,4-dihydropyridin-1-yl]-5-deoxy-?-D-ribofuranosyl} dihydrogen diphosphate)  (cytosol)
   Genes: k141_56_140 (can also be spontaneous)

4. NADHX dehydratase
   ADP + Adenosine 5'-(3-{5-[(2S)-5-carbamoyl-2-hydroxy-3,4-dihydropyridin-1-yl]-5-deoxy-?-D-ribofuranosyl} dihydrogen diphosphate) → AMP + H+ + Nicotinamide adenine dinucleotide - reduced + Phosphate  (cytosol)

5. NADPH hydratase
   H2O + Nicotinamide adenine dinucleotide phosphate - reduced → (R)-NADPHX  (cytosol)
   Genes: k141_56_140 (can also be spontaneous)

6. NADPHX epimerase
   (R)-NADPHX ⇌ (S)-NADPHX  (cytosol)

7. NADPHX dehydratase
   ADP + (S)-NADPHX → AMP + H+ + Nicotinamide adenine dinucleotide phosphate - reduced + Phosphate  (cytosol)

8. NADPH hydratase
   H2O + Nicotinamide adenine dinucleotide phosphate - reduced → (S)-NADPHX  (cytosol)
   Genes: k141_56_140 (can also be spontaneous)